# Viral life cycle - HIV-1 - Limnohabitans sp. 103DPR2
KEGG pathway lim03250
Organism: Limnohabitans sp. 103DPR2 (Prokaryotes > Bacteria > Betaproteobacteria > Limnohabitans)
Genes are placed on KEGG's reference pathway by orthology. The organism may not use every step.
Class: Genetic Information Processing > Information processing in viruses

Genes:
- ppiB_1 (L103DPR2_02217): Peptidyl-prolyl cis-trans isomerase [K03767; EC 5.2.1.8]
